Metabolic pathways - Dehalococcoides mccartyi BAV1 (part 3 of 4)
KEGG pathway deb01100
Organism: Dehalococcoides mccartyi BAV1 (Prokaryotes > Bacteria > Chloroflexota > Dehalococcoides)
Genes are placed on KEGG's reference pathway by orthology. The organism may not use every step.

[UDP-GalNAc biosynthesis, Fru-6P => UDP-GalNAc (module M01002, partly present)]
4) alpha-D-Galactosamine 1-phosphate <=> N-Acetyl-alpha-D-galactosamine 1-phosphate. Acetyl-CoA + alpha-D-Galactosamine 1-phosphate <=> CoA + N-Acetyl-alpha-D-galactosamine 1-phosphate (R12242, EC 2.3.1.276). Catalysed by UDP-N-acetylglucosamine diphosphorylase / glucose-1-phosphate thymidylyltransferase / UDP-N-acetylgalactosamine diphosphorylase / glucosamine-1-phosphate N-acetyltransferase / galactosamine-1-phosphate N-acetyltransferase: DehaBAV1_0505.
5) N-Acetyl-alpha-D-galactosamine 1-phosphate <=> UDP-N-acetyl-D-galactosamine. UTP + N-Acetyl-alpha-D-galactosamine 1-phosphate <=> Diphosphate + UDP-N-acetyl-D-galactosamine (R10183, EC 2.7.7.83). Catalysed by UDP-N-acetylglucosamine diphosphorylase / glucose-1-phosphate thymidylyltransferase / UDP-N-acetylgalactosamine diphosphorylase / glucosamine-1-phosphate N-acetyltransferase / galactosamine-1-phosphate N-acetyltransferase: DehaBAV1_0505.

[Citrate cycle, first carbon oxidation, oxaloacetate => 2-oxoglutarate (module M00010, partly present)]
1) Oxaloacetate + Acetyl-CoA <=> Citrate. Citrate + CoA <=> Acetyl-CoA + H2O + Oxaloacetate (R00351, EC 2.3.3.3). Catalysed by citrate (Re)-synthase: DehaBAV1_1360.
2) Citrate <=> Isocitrate. Reaction R01325 then R01900 or R01324. No gene is listed for this step.
3) Isocitrate <=> 2-Oxoglutarate. Isocitrate + NAD+ <=> 2-Oxoglutarate + CO2 + NADH + H+ (R00709, EC 1.1.1.41). Catalysed by isocitrate dehydrogenase (NAD+): DehaBAV1_0427.

[GDP-DDmanHep biosynthesis, sedoheptulose-7P => GDP-DDmanHep (module M01028, partly present)]
1) Sedoheptulose 7-phosphate <=> D-glycero-alpha-D-manno-Heptose 7-phosphate (R09769, EC 5.3.1.28). Catalysed by D-sedoheptulose 7-phosphate isomerase: DehaBAV1_0146.
2) D-glycero-alpha-D-manno-Heptose 7-phosphate <=> D-glycero-alpha-D-manno-Heptose 1,7-bisphosphate. D-glycero-alpha-D-manno-Heptose 7-phosphate + ATP <=> D-glycero-alpha-D-manno-Heptose 1,7-bisphosphate + ADP (R09770, EC 2.7.1.168). Catalysed by D-glycero-alpha-D-manno-heptose-7-phosphate kinase: DehaBAV1_0147.
3) D-glycero-alpha-D-manno-Heptose 1,7-bisphosphate <=> D-glycero-alpha-D-manno-Heptose 1-phosphate. Reaction R09771. No gene is listed for this step.
4) D-glycero-alpha-D-manno-Heptose 1-phosphate <=> GDP-D-glycero-alpha-D-manno-heptose. Reaction R09772. No gene is listed for this step.

[GDP-Man biosynthesis, Fru-6P => GDP-Man (module M01000, partly present)]
1) D-Fructose 6-phosphate <=> D-Mannose 6-phosphate. D-Mannose 6-phosphate <=> D-Fructose 6-phosphate (R00772, EC 5.3.1.8). Catalysed by glucose/mannose-6-phosphate isomerase: DehaBAV1_0485.
2) D-Mannose 6-phosphate <=> D-Mannose 1-phosphate. Reaction R01818. No gene is listed for this step.
3) D-Mannose 1-phosphate <=> GDP-mannose. GTP + D-Mannose 1-phosphate <=> Diphosphate + GDP-mannose (R00885, EC 2.7.7.13). Catalysed by mannose-1-phosphate guanylyltransferase: DehaBAV1_1018.

[Further reactions]
  Acetyl-[acyl-carrier protein] + Malonyl-[acyl-carrier protein] <=> Acetoacetyl-[acp]. Acetyl-[acyl-carrier protein] + Malonyl-[acyl-carrier protein] <=> Acetoacetyl-[acp] + CO2 + Acyl-carrier protein (R04355, EC 2.3.1.179). Catalysed by 3-oxoacyl-[acyl-carrier-protein] synthase II: DehaBAV1_0854.
  Acetoacetyl-[acp] <=> (3R)-3-Hydroxybutanoyl-[acyl-carrier protein]. (3R)-3-Hydroxybutanoyl-[acyl-carrier protein] + NADP+ <=> Acetoacetyl-[acp] + NADPH + H+ (R04533, EC 1.1.1.100). Catalysed by 3-oxoacyl-[acyl-carrier protein] reductase: DehaBAV1_1088.
  But-2-enoyl-[acyl-carrier protein] <=> Butyryl-[acp]. Butyryl-[acp] + NAD+ <=> But-2-enoyl-[acyl-carrier protein] + NADH + H+ (R04429, EC 1.3.1.9). Catalysed by enoyl-[acyl-carrier protein] reductase I: DehaBAV1_1083.
  But-2-enoyl-[acyl-carrier protein] <=> Butyryl-[acp]. Butyryl-[acp] + NADP+ <=> But-2-enoyl-[acyl-carrier protein] + NADPH + H+ (R04430, EC 1.3.1.10). Catalysed by enoyl-[acyl-carrier protein] reductase I: DehaBAV1_1083.
  Butyryl-[acp] + Malonyl-[acyl-carrier protein] <=> 3-Oxohexanoyl-[acp]. Butyryl-[acp] + Malonyl-[acyl-carrier protein] <=> 3-Oxohexanoyl-[acp] + CO2 + Acyl-carrier protein (R04952, EC 2.3.1.179). Catalysed by 3-oxoacyl-[acyl-carrier-protein] synthase II: DehaBAV1_0854.
  3-Oxohexanoyl-[acp] <=> (3R)-3-Hydroxyhexanoyl-[acyl-carrier protein]. (3R)-3-Hydroxyhexanoyl-[acyl-carrier protein] + NADP+ <=> 3-Oxohexanoyl-[acp] + NADPH + H+ (R04953, EC 1.1.1.100). Catalysed by 3-oxoacyl-[acyl-carrier protein] reductase: DehaBAV1_1088.
  trans-Hex-2-enoyl-[acp] <=> Hexanoyl-[acp]. Hexanoyl-[acp] + NAD+ <=> trans-Hex-2-enoyl-[acp] + NADH + H+ (R04955, EC 1.3.1.9). Catalysed by enoyl-[acyl-carrier protein] reductase I: DehaBAV1_1083.
  trans-Hex-2-enoyl-[acp] <=> Hexanoyl-[acp]. Hexanoyl-[acp] + NADP+ <=> trans-Hex-2-enoyl-[acp] + NADPH + H+ (R04956, EC 1.3.1.10). Catalysed by enoyl-[acyl-carrier protein] reductase I: DehaBAV1_1083.
  Hexanoyl-[acp] + Malonyl-[acyl-carrier protein] <=> 3-Oxooctanoyl-[acp]. Hexanoyl-[acp] + Malonyl-[acyl-carrier protein] <=> 3-Oxooctanoyl-[acp] + CO2 + Acyl-carrier protein (R04957, EC 2.3.1.179). Catalysed by 3-oxoacyl-[acyl-carrier-protein] synthase II: DehaBAV1_0854.
  3-Oxooctanoyl-[acp] <=> (3R)-3-Hydroxyoctanoyl-[acyl-carrier protein]. (3R)-3-Hydroxyoctanoyl-[acyl-carrier protein] + NADP+ <=> 3-Oxooctanoyl-[acp] + NADPH + H+ (R04536, EC 1.1.1.100). Catalysed by 3-oxoacyl-[acyl-carrier protein] reductase: DehaBAV1_1088.
  trans-Oct-2-enoyl-[acp] <=> Octanoyl-[acp]. Octanoyl-[acp] + NAD+ <=> trans-Oct-2-enoyl-[acp] + NADH + H+ (R04958, EC 1.3.1.9). Catalysed by enoyl-[acyl-carrier protein] reductase I: DehaBAV1_1083.
  trans-Oct-2-enoyl-[acp] <=> Octanoyl-[acp]. Octanoyl-[acp] + NADP+ <=> trans-Oct-2-enoyl-[acp] + NADPH + H+ (R04959, EC 1.3.1.10). Catalysed by enoyl-[acyl-carrier protein] reductase I: DehaBAV1_1083.
  Octanoyl-[acp] + Malonyl-[acyl-carrier protein] <=> 3-Oxodecanoyl-[acp]. Octanoyl-[acp] + Malonyl-[acyl-carrier protein] <=> 3-Oxodecanoyl-[acp] + CO2 + Acyl-carrier protein (R04960, EC 2.3.1.179). Catalysed by 3-oxoacyl-[acyl-carrier-protein] synthase II: DehaBAV1_0854.
  3-Oxodecanoyl-[acp] <=> (3R)-3-Hydroxydecanoyl-[acyl-carrier protein]. (3R)-3-Hydroxydecanoyl-[acyl-carrier protein] + NADP+ <=> 3-Oxodecanoyl-[acp] + NADPH (R04534, EC 1.1.1.100). Catalysed by 3-oxoacyl-[acyl-carrier protein] reductase: DehaBAV1_1088.
  trans-Dec-2-enoyl-[acp] <=> Decanoyl-[acp]. Decanoyl-[acp] + NAD+ <=> trans-Dec-2-enoyl-[acp] + NADH + H+ (R04961, EC 1.3.1.9). Catalysed by enoyl-[acyl-carrier protein] reductase I: DehaBAV1_1083.
  trans-Dec-2-enoyl-[acp] <=> Decanoyl-[acp]. Decanoyl-[acp] + NADP+ <=> trans-Dec-2-enoyl-[acp] + NADPH + H+ (R04962, EC 1.3.1.10). Catalysed by enoyl-[acyl-carrier protein] reductase I: DehaBAV1_1083.
  Decanoyl-[acp] + Malonyl-[acyl-carrier protein] <=> 3-Oxododecanoyl-[acp]. Decanoyl-[acp] + Malonyl-[acyl-carrier protein] <=> 3-Oxododecanoyl-[acp] + CO2 + Acyl-carrier protein (R04963, EC 2.3.1.179). Catalysed by 3-oxoacyl-[acyl-carrier-protein] synthase II: DehaBAV1_0854.
  3-Oxododecanoyl-[acp] <=> (3R)-3-Hydroxydodecanoyl-[acyl-carrier protein]. (3R)-3-Hydroxydodecanoyl-[acyl-carrier protein] + NADP+ <=> 3-Oxododecanoyl-[acp] + NADPH + H+ (R04964, EC 1.1.1.100). Catalysed by 3-oxoacyl-[acyl-carrier protein] reductase: DehaBAV1_1088.
  trans-Dodec-2-enoyl-[acp] <=> Dodecanoyl-[acyl-carrier protein]. Dodecanoyl-[acyl-carrier protein] + NAD+ <=> trans-Dodec-2-enoyl-[acp] + NADH + H+ (R04724, EC 1.3.1.9). Catalysed by enoyl-[acyl-carrier protein] reductase I: DehaBAV1_1083.
  trans-Dodec-2-enoyl-[acp] <=> Dodecanoyl-[acyl-carrier protein]. Dodecanoyl-[acyl-carrier protein] + NADP+ <=> trans-Dodec-2-enoyl-[acp] + NADPH + H+ (R04725, EC 1.3.1.10). Catalysed by enoyl-[acyl-carrier protein] reductase I: DehaBAV1_1083.
  Dodecanoyl-[acyl-carrier protein] + Malonyl-[acyl-carrier protein] <=> 3-Oxotetradecanoyl-[acp]. Dodecanoyl-[acyl-carrier protein] + Malonyl-[acyl-carrier protein] <=> 3-Oxotetradecanoyl-[acp] + CO2 + Acyl-carrier protein (R04726, EC 2.3.1.179). Catalysed by 3-oxoacyl-[acyl-carrier-protein] synthase II: DehaBAV1_0854.
  3-Oxotetradecanoyl-[acp] <=> (3R)-3-Hydroxytetradecanoyl-[acyl-carrier protein]. (3R)-3-Hydroxytetradecanoyl-[acyl-carrier protein] + NADP+ <=> 3-Oxotetradecanoyl-[acp] + NADPH + H+ (R04566, EC 1.1.1.100). Catalysed by 3-oxoacyl-[acyl-carrier protein] reductase: DehaBAV1_1088.
  trans-Tetradec-2-enoyl-[acp] <=> Tetradecanoyl-[acp]. Tetradecanoyl-[acp] + NAD+ <=> trans-Tetradec-2-enoyl-[acp] + NADH + H+ (R04966, EC 1.3.1.9). Catalysed by enoyl-[acyl-carrier protein] reductase I: DehaBAV1_1083.
  trans-Tetradec-2-enoyl-[acp] <=> Tetradecanoyl-[acp]. Tetradecanoyl-[acp] + NADP+ <=> trans-Tetradec-2-enoyl-[acp] + NADPH + H+ (R04967, EC 1.3.1.10). Catalysed by enoyl-[acyl-carrier protein] reductase I: DehaBAV1_1083.
  Tetradecanoyl-[acp] + Malonyl-[acyl-carrier protein] <=> 3-Oxohexadecanoyl-[acp]. Tetradecanoyl-[acp] + Malonyl-[acyl-carrier protein] <=> 3-Oxohexadecanoyl-[acp] + CO2 + Acyl-carrier protein (R04968, EC 2.3.1.179). Catalysed by 3-oxoacyl-[acyl-carrier-protein] synthase II: DehaBAV1_0854.
  3-Oxohexadecanoyl-[acp] <=> (3R)-3-Hydroxypalmitoyl-[acyl-carrier protein]. (3R)-3-Hydroxypalmitoyl-[acyl-carrier protein] + NADP+ <=> 3-Oxohexadecanoyl-[acp] + NADPH + H+ (R04543, EC 1.1.1.100). Catalysed by 3-oxoacyl-[acyl-carrier protein] reductase: DehaBAV1_1088.
  trans-Hexadec-2-enoyl-[acp] <=> Hexadecanoyl-[acp]. Hexadecanoyl-[acp] + NAD+ <=> trans-Hexadec-2-enoyl-[acp] + NADH + H+ (R04969, EC 1.3.1.9). Catalysed by enoyl-[acyl-carrier protein] reductase I: DehaBAV1_1083.
  trans-Hexadec-2-enoyl-[acp] <=> Hexadecanoyl-[acp]. Hexadecanoyl-[acp] + NADP+ <=> trans-Hexadec-2-enoyl-[acp] + NADPH + H+ (R04970, EC 1.3.1.10). Catalysed by enoyl-[acyl-carrier protein] reductase I: DehaBAV1_1083.
  Malonyl-CoA + Acyl-carrier protein <=> Malonyl-[acyl-carrier protein]. Malonyl-CoA + Acyl-carrier protein <=> CoA + Malonyl-[acyl-carrier protein] (R01626, EC 2.3.1.39). Catalysed by [acyl-carrier-protein] S-malonyltransferase: DehaBAV1_1087.
  Pyruvate <=> Phosphoenolpyruvate. ATP + Pyruvate + H2O <=> AMP + Phosphoenolpyruvate + Orthophosphate (R00199, EC 2.7.9.2). Catalysed by pyruvate, water dikinase: DehaBAV1_0529.
  2-Oxoglutarate <=> L-Glutamate. L-Glutamate + NADP+ + H2O <=> 2-Oxoglutarate + Ammonia + NADPH + H+ (R00248, EC 1.4.1.13). Catalysed by glutamate synthase (NADPH) small chain: DehaBAV1_0035.
  6-(Hydroxymethyl)-7,8-dihydropterin <=> 6-Hydroxymethyl-7,8-dihydropterin diphosphate. ATP + 6-(Hydroxymethyl)-7,8-dihydropterin <=> AMP + 6-Hydroxymethyl-7,8-dihydropterin diphosphate (R03503, EC 2.7.6.3). Catalysed by 2-amino-4-hydroxy-6-hydroxymethyldihydropteridine diphosphokinase: DehaBAV1_1350.
  6-(Hydroxymethyl)-7,8-dihydropterin <=> Dihydropteroate. 6-(Hydroxymethyl)-7,8-dihydropterin + 4-Aminobenzoate <=> Dihydropteroate + H2O (R03066, EC 2.5.1.15). Catalysed by dihydropteroate synthase: DehaBAV1_1349.
  6-Hydroxymethyl-7,8-dihydropterin diphosphate <=> Dihydropteroate. 6-Hydroxymethyl-7,8-dihydropterin diphosphate + 4-Aminobenzoate <=> Diphosphate + Dihydropteroate (R03067, EC 2.5.1.15). Catalysed by dihydropteroate synthase: DehaBAV1_1349.
  Dihydropteroate <=> Dihydrofolate. ATP + Dihydropteroate + L-Glutamate <=> ADP + Orthophosphate + Dihydrofolate (R02237, EC 6.3.2.12, 6.3.2.17). Catalysed by dihydrofolate synthase / folylpolyglutamate synthase: DehaBAV1_0015.
  5'-Methylthioadenosine <=> S-Methyl-5-thio-D-ribose 1-phosphate. 5'-Methylthioadenosine + Orthophosphate <=> Adenine + S-Methyl-5-thio-D-ribose 1-phosphate (R01402, EC 2.4.2.28). Catalysed by 5'-methylthioadenosine phosphorylase: DehaBAV1_0493.
  S-Methyl-5-thio-D-ribose 1-phosphate <=> S-Methyl-5-thio-D-ribulose 1-phosphate (R04420, EC 5.3.1.23). Catalysed by methylthioribose-1-phosphate isomerase: DehaBAV1_0494.
  2-Hydroxy-3-keto-5-methylthiopentenyl-1-phosphate <=> 1,2-Dihydroxy-5-(methylthio)pent-1-en-3-one. 2-Hydroxy-3-keto-5-methylthiopentenyl-1-phosphate + H2O <=> 1,2-Dihydroxy-5-(methylthio)pent-1-en-3-one + Orthophosphate (R07394, EC 3.1.3.87). Catalysed by 2-hydroxy-3-keto-5-methylthiopentenyl-1-phosphate phosphatase: DehaBAV1_0686.
  Cobyrinate <=> Cob(II)yrinate a,c diamide. Cobyrinate + 2 L-Glutamine + 2 ATP + 2 H2O <=> Cob(II)yrinate a,c diamide + 2 L-Glutamate + 2 ADP + 2 Orthophosphate (R05815, EC 6.3.5.11). Catalysed by cobyrinic acid a,c-diamide synthase: DehaBAV1_0243.
  15-cis-Phytoene <=> all-trans-Phytofluene. 15-cis-Phytoene + Acceptor <=> all-trans-Phytofluene + Reduced acceptor (R09692, EC 1.3.99.28, 1.3.99.29, 1.3.99.31). Catalysed by phytoene desaturase: DehaBAV1_0731.
  all-trans-Phytofluene <=> all-trans-zeta-Carotene. all-trans-Phytofluene + Acceptor <=> all-trans-zeta-Carotene + Reduced acceptor (R04787, EC 1.3.99.28, 1.3.99.29, 1.3.99.31). Catalysed by phytoene desaturase: DehaBAV1_0731.
  all-trans-zeta-Carotene <=> all-trans-Neurosporene. all-trans-zeta-Carotene + Reduced acceptor + Oxygen <=> all-trans-Neurosporene + 2 H2O + Acceptor (R04798, EC 1.3.99.26, 1.3.99.28, 1.3.99.31). Catalysed by phytoene desaturase: DehaBAV1_0731.
  all-trans-Neurosporene <=> Lycopene. all-trans-Neurosporene + Reduced acceptor + Oxygen <=> Lycopene + Acceptor + 2 H2O (R04800, EC 1.3.99.26, 1.3.99.31). Catalysed by phytoene desaturase: DehaBAV1_0731.
  Hydrogenobyrinate <=> Hydrogenobyrinate a,c diamide. Hydrogenobyrinate + 2 L-Glutamine + 2 ATP + 2 H2O <=> Hydrogenobyrinate a,c diamide + 2 Orthophosphate + 2 L-Glutamate + 2 ADP (R05224, EC 6.3.5.9). Catalysed by cobyrinic acid a,c-diamide synthase: DehaBAV1_0243.
  alpha-D-Glucose 6-phosphate <=> beta-D-Glucose 6-phosphate (R02739, EC 5.3.1.9). Catalysed by glucose/mannose-6-phosphate isomerase: DehaBAV1_0485.
  L-Glutamate <=> L-Glutamyl-tRNA(Glu). tRNA(Glu) + L-Glutamate + ATP <=> L-Glutamyl-tRNA(Glu) + Diphosphate + AMP (R05578, EC 6.1.1.17). Catalysed by glutamyl-tRNA synthetase: DehaBAV1_1176.
  D-Ribulose 1-phosphate <=> Glycerone phosphate. D-Ribulose 1-phosphate <=> Glycerone phosphate + Glycolaldehyde (R12696, EC 4.1.2.17). Catalysed by L-fuculose-phosphate aldolase: DehaBAV1_1385.
  1,4-Dihydroxy-2-naphthoate + all-trans-Polyprenyl diphosphate <=> Demethylmenaquinol. all-trans-Polyprenyl diphosphate + 1,4-Dihydroxy-2-naphthoate <=> Demethylmenaquinol + Diphosphate + CO2 (R10757, EC 2.5.1.74). Catalysed by 1,4-dihydroxy-2-naphthoate polyprenyltransferase: DehaBAV1_0380.
  Demethylmenaquinol <=> Menaquinol. Demethylmenaquinol + S-Adenosyl-L-methionine <=> Menaquinol + S-Adenosyl-L-homocysteine (R09736, EC 2.1.1.163). Catalysed by demethylmenaquinone methyltransferase / 2-methoxy-6-polyprenyl-1,4-benzoquinol methylase: DehaBAV1_0377, DehaBAV1_0378.
  2-Methoxy-6-all-trans-polyprenyl-1,4-benzoquinol <=> 5-Methoxy-2-methyl-3-(all-trans-polyprenyl)benzene-1,4-diol. S-Adenosyl-L-methionine + 2-Methoxy-6-all-trans-polyprenyl-1,4-benzoquinol <=> S-Adenosyl-L-homocysteine + 5-Methoxy-2-methyl-3-(all-trans-polyprenyl)benzene-1,4-diol (R09737, EC 2.1.1.201). Catalysed by demethylmenaquinone methyltransferase / 2-methoxy-6-polyprenyl-1,4-benzoquinol methylase: DehaBAV1_0377, DehaBAV1_0378.
  Xylitol <=> D-Xylulose. Xylitol + NAD+ <=> D-Xylulose + NADH + H+ (R01896, EC 1.1.1.14). Catalysed by L-iditol 2-dehydrogenase: DehaBAV1_0246.
  N-Succinyl-2-L-amino-6-oxoheptanedioate <=> N-Succinyl-LL-2,6-diaminoheptanedioate. N-Succinyl-LL-2,6-diaminoheptanedioate + 2-Oxoglutarate <=> N-Succinyl-2-L-amino-6-oxoheptanedioate + L-Glutamate (R04475, EC 2.6.1.17). Catalysed by acetylornithine/N-succinyldiaminopimelate aminotransferase: DehaBAV1_1069.
  Phenylacetic acid <=> Phenylacetyl-CoA. ATP + Phenylacetic acid + CoA <=> AMP + Diphosphate + Phenylacetyl-CoA (R02539, EC 6.2.1.30). Catalysed by phenylacetate-CoA ligase: DehaBAV1_0902.
  L-Formylkynurenine <=> L-Kynurenine. L-Formylkynurenine + H2O <=> Formate + L-Kynurenine (R01959, EC 3.5.1.9). Catalysed by arylformamidase: DehaBAV1_0613.
  L-Leucine <=> 4-Methyl-2-oxopentanoate. L-Leucine + 2-Oxoglutarate <=> 4-Methyl-2-oxopentanoate + L-Glutamate (R01090, EC 2.6.1.42). Catalysed by branched-chain amino acid aminotransferase: DehaBAV1_0009.
  Coenzyme M 7-mercaptoheptanoylthreonine-phosphate heterodisulfide <=> Coenzyme B + Coenzyme M. Coenzyme B + Coenzyme M + 2 Reduced ferredoxin + 2 H+ <=> Coenzyme M 7-mercaptoheptanoylthreonine-phosphate heterodisulfide + 2 Oxidized ferredoxin + 2 Hydrogen (R11943, EC 1.8.98.5). Catalysed by F420-non-reducing hydrogenase large subunit: DehaBAV1_0588; F420-non-reducing hydrogenase small subunit: DehaBAV1_0587.
  Anthraniloyl-CoA <=> 2-Methylquinolin-4-ol. Anthraniloyl-CoA + 2 Malonyl-CoA <=> 2-Methylquinolin-4-ol + 3 CO2 + 3 CoA (R12049, EC 2.3.1.-). Catalysed by acyl carrier protein: DehaBAV1_1090.
  Indoleglycerol phosphate <=> Indole. Indoleglycerol phosphate <=> Indole + D-Glyceraldehyde 3-phosphate (R02340, EC 4.2.1.20). Catalysed by tryptophan synthase alpha chain: DehaBAV1_1278; tryptophan synthase beta chain: DehaBAV1_1277; tryptophan synthase beta chain: DehaBAV1_0917.
  7,8-Dihydroneopterin 3'-triphosphate <=> 6-Carboxy-5,6,7,8-tetrahydropterin. 7,8-Dihydroneopterin 3'-triphosphate + H2O <=> 6-Carboxy-5,6,7,8-tetrahydropterin + Acetaldehyde + Triphosphate (R09959, EC 4.1.2.50). Catalysed by 6-pyruvoyltetrahydropterin/6-carboxytetrahydropterin synthase: DehaBAV1_1351.
  Acetate <=> Acetyl-CoA. ATP + Acetate + CoA <=> AMP + Diphosphate + Acetyl-CoA (R00235, EC 6.2.1.1). Catalysed by acetyl-CoA synthetase: DehaBAV1_1019.
  Acetyl-CoA <=> 5-Methyl-5,6,7,8-tetrahydromethanopterin. Acetyl-CoA + 5,6,7,8-Tetrahydromethanopterin <=> CoA + 5-Methyl-5,6,7,8-tetrahydromethanopterin + CO (R09096). Catalysed by acetyl-CoA decarbonylase/synthase, CODH/ACS complex subunit delta: DehaBAV1_0636; acetyl-CoA decarbonylase/synthase, CODH/ACS complex subunit gamma: DehaBAV1_0634.
  CO2 <=> CO. CO + H2O + 2 Oxidized ferredoxin <=> CO2 + 2 Reduced ferredoxin + 2 H+ (R07157, EC 1.2.7.4). Catalysed by anaerobic carbon-monoxide dehydrogenase iron sulfur subunit: DehaBAV1_0962.
  Tetrahydrofolate + Acetyl-CoA <=> CO + 5-Methyltetrahydrofolate. Tetrahydrofolate + Acetyl-CoA <=> 5-Methyltetrahydrofolate + CoA + CO (R10243, EC 2.3.1.169). Catalysed by acetyl-CoA decarbonylase/synthase, CODH/ACS complex subunit delta: DehaBAV1_0636; acetyl-CoA decarbonylase/synthase, CODH/ACS complex subunit gamma: DehaBAV1_0634; acetyl-CoA synthase: DehaBAV1_0635.
  IMP <=> Inosine. IMP + H2O <=> Inosine + Orthophosphate (R01126, EC 3.1.3.5). Catalysed by 5'/3'-nucleotidase: DehaBAV1_0723.
  AMP <=> Adenosine. AMP + H2O <=> Adenosine + Orthophosphate (R00183, EC 3.1.3.5). Catalysed by 5'/3'-nucleotidase: DehaBAV1_0723.
  Ammonia <=> L-Glutamine. ATP + L-Glutamate + Ammonia <=> ADP + Orthophosphate + L-Glutamine (R00253, EC 6.3.1.2). Catalysed by glutamine synthetase: DehaBAV1_0952.
  (2R)-3-Sulfolactate <=> 3-Sulfopyruvate. (2R)-3-Sulfolactate + NAD+ <=> 3-Sulfopyruvate + NADH + H+ (R07136, EC 1.1.1.37). Catalysed by malate dehydrogenase: DehaBAV1_0428.
  Sedoheptulose 7-phosphate <=> D-glycero-beta-D-manno-Heptose 7-phosphate (R05645, EC 5.3.1.28). Catalysed by D-sedoheptulose 7-phosphate isomerase: DehaBAV1_0146.
  D-Glucose 1-phosphate <=> dTDP-glucose. dTTP + D-Glucose 1-phosphate <=> Diphosphate + dTDP-glucose (R02328, EC 2.7.7.24). Catalysed by glucose-1-phosphate thymidylyltransferase: DehaBAV1_0506; UDP-N-acetylglucosamine diphosphorylase / glucose-1-phosphate thymidylyltransferase / UDP-N-acetylgalactosamine diphosphorylase / glucosamine-1-phosphate N-acetyltransferase / galactosamine-1-phosphate N-acetyltransferase: DehaBAV1_0505.
  UDP-alpha-D-galactose <=> UDP-glucose. UDP-glucose <=> UDP-alpha-D-galactose (R00291, EC 5.1.3.2). Catalysed by UDP-glucose 4-epimerase: DehaBAV1_0149.
  (S)-1-Pyrroline-5-carboxylate <=> L-Proline. L-Proline + NAD+ <=> (S)-1-Pyrroline-5-carboxylate + NADH + H+ (R01248, EC 1.5.1.2). Catalysed by pyrroline-5-carboxylate reductase: DehaBAV1_0160.
  GMP <=> Guanosine. GMP + H2O <=> Guanosine + Orthophosphate (R01227, EC 3.1.3.5). Catalysed by 5'/3'-nucleotidase: DehaBAV1_0723.
  4-Amino-5-hydroxymethyl-2-methylpyrimidine diphosphate + 4-Methyl-5-(2-phosphooxyethyl)thiazole <=> Thiamin monophosphate. 4-Amino-5-hydroxymethyl-2-methylpyrimidine diphosphate + 4-Methyl-5-(2-phosphooxyethyl)thiazole <=> Diphosphate + Thiamin monophosphate (R03223, EC 2.5.1.3). Catalysed by thiamine-phosphate pyrophosphorylase: DehaBAV1_0708.
  3-Phospho-D-glycerate <=> 3-Phosphonooxypyruvate. 3-Phospho-D-glycerate + NAD+ <=> 3-Phosphonooxypyruvate + NADH + H+ (R01513, EC 1.1.1.95). Catalysed by D-3-phosphoglycerate dehydrogenase / 2-oxoglutarate reductase: DehaBAV1_0574.
  Prephenate <=> Phenylpyruvate. Prephenate <=> Phenylpyruvate + H2O + CO2 (R01373, EC 4.2.1.51). Catalysed by prephenate dehydratase: DehaBAV1_1303; chorismate mutase / prephenate dehydratase: DehaBAV1_0438.
  Phenylpyruvate <=> L-Phenylalanine. L-Phenylalanine + 2-Oxoglutarate <=> Phenylpyruvate + L-Glutamate (R00694, EC 2.6.1.9). Catalysed by histidinol-phosphate aminotransferase: DehaBAV1_0625, DehaBAV1_0762.
  1-Acylglycerol <=> Glycerol. 1-Acylglycerol + H2O <=> Glycerol + Fatty acid (R01351, EC 3.1.1.23). Catalysed by acylglycerol lipase: DehaBAV1_0222.
  Phosphatidate <=> CDP-diacylglycerol. CTP + Phosphatidate <=> Diphosphate + CDP-diacylglycerol (R01799, EC 2.7.7.41). Catalysed by phosphatidate cytidylyltransferase: DehaBAV1_0354.
  L-Arogenate <=> L-Phenylalanine. L-Arogenate <=> L-Phenylalanine + H2O + CO2 (R00691, EC 4.2.1.51). Catalysed by prephenate dehydratase: DehaBAV1_1303; chorismate mutase / prephenate dehydratase: DehaBAV1_0438.
  CO <=> Acetyl-CoA. Acetyl-CoA + Tetrahydrosarcinapterin <=> CoA + 5-Methyl-H4SPT + CO (R10219). Catalysed by acetyl-CoA decarbonylase/synthase, CODH/ACS complex subunit delta: DehaBAV1_0636; acetyl-CoA decarbonylase/synthase, CODH/ACS complex subunit gamma: DehaBAV1_0634.
  Hexadecanoic acid <=> Palmitoyl-CoA. ATP + Hexadecanoic acid + CoA <=> AMP + Palmitoyl-CoA + Diphosphate (R01280, EC 6.2.1.3). Catalysed by long-chain-fatty-acid---CoA ligase: DehaBAV1_0830, DehaBAV1_0916.
  Ubiquinone + NADH + H+ => Ubiquinol + NAD+. Ubiquinone + NADH + H+ + 4 H+ <=> Ubiquinol + NAD+ + 4 H+ (R11945, EC 7.1.1.2). Catalysed by NADH-quinone oxidoreductase subunit A: DehaBAV1_0807; NADH-quinone oxidoreductase subunit B: DehaBAV1_0808; NADH-quinone oxidoreductase subunit C: DehaBAV1_0809; NADH-quinone oxidoreductase subunit D: DehaBAV1_0810; NADH-quinone oxidoreductase subunit E: DehaBAV1_0226, DehaBAV1_0423, DehaBAV1_0660, DehaBAV1_0781; NADH-quinone oxidoreductase subunit F: DehaBAV1_0225, DehaBAV1_0661, DehaBAV1_0782; NADH-quinone oxidoreductase subunit G: DehaBAV1_0224; NADH-quinone oxidoreductase subunit H: DehaBAV1_0811; NADH-quinone oxidoreductase subunit J: DehaBAV1_0813; NADH-quinone oxidoreductase subunit L: DehaBAV1_0815; NADH-quinone oxidoreductase subunit M: DehaBAV1_0816; NADH-quinone oxidoreductase subunit N: DehaBAV1_0817; NAD(P)H-quinone oxidoreductase subunit 4L: DehaBAV1_0814; NAD(P)H-quinone oxidoreductase subunit I: DehaBAV1_0812.
  D-Ribose 5-phosphate <=> 5-Phospho-alpha-D-ribose 1-diphosphate. ATP + D-Ribose 5-phosphate <=> AMP + 5-Phospho-alpha-D-ribose 1-diphosphate (R01049, EC 2.7.6.1). Catalysed by ribose-phosphate pyrophosphokinase: DehaBAV1_0412.
  Plastoquinol + Oxidized plastocyanin => Plastoquinone + Reduced plastocyanin. Plastoquinol + 2 Oxidized plastocyanin + 2 H+ <=> Plastoquinone + 2 Reduced plastocyanin + 4 H+ (R03817, EC 7.1.1.6). Catalysed by cytochrome b6-f complex iron-sulfur subunit: DehaBAV1_0363.
  D-Ribose 5-phosphate + D-Glyceraldehyde 3-phosphate + L-Glutamine <=> Pyridoxal phosphate. D-Ribose 5-phosphate + D-Glyceraldehyde 3-phosphate + L-Glutamine <=> Pyridoxal phosphate + L-Glutamate + 3 H2O + Orthophosphate (R10089, EC 4.3.3.6). Catalysed by pyridoxal 5'-phosphate synthase pdxS subunit: DehaBAV1_0362; pyridoxal 5'-phosphate synthase pdxT subunit: DehaBAV1_0573.
  Malonyl-[acyl-carrier protein] + Hexadecanoyl-[acp] <=> 3-Oxostearoyl-[acp]. Hexadecanoyl-[acp] + Malonyl-[acyl-carrier protein] <=> 3-Oxostearoyl-[acp] + Acyl-carrier protein + CO2 (R07762, EC 2.3.1.179). Catalysed by 3-oxoacyl-[acyl-carrier-protein] synthase II: DehaBAV1_0854.
  3-Oxostearoyl-[acp] <=> (3R)-3-Hydroxyoctadecanoyl-[acyl-carrier protein]. 3-Oxostearoyl-[acp] + NADPH + H+ <=> (3R)-3-Hydroxyoctadecanoyl-[acyl-carrier protein] + NADP+ (R07763, EC 1.1.1.100). Catalysed by 3-oxoacyl-[acyl-carrier protein] reductase: DehaBAV1_1088.
  (2E)-Octadecenoyl-[acp] <=> Octadecanoyl-[acyl-carrier protein]. (2E)-Octadecenoyl-[acp] + NADH + H+ <=> Octadecanoyl-[acyl-carrier protein] + NAD+ (R07765, EC 1.3.1.9). Catalysed by enoyl-[acyl-carrier protein] reductase I: DehaBAV1_1083.
  CoA <=> Acyl-carrier protein. CoA + Apo-[acyl-carrier protein] <=> Adenosine 3',5'-bisphosphate + Acyl-carrier protein (R01625, EC 2.7.8.7). Catalysed by holo-[acyl-carrier protein] synthase: DehaBAV1_0422.
  Pantetheine 4'-phosphate <=> Dephospho-CoA. Dephospho-CoA + H2O <=> Pantetheine 4'-phosphate + AMP (R03036, EC 3.6.1.9). Catalysed by nucleoside triphosphate diphosphatase: DehaBAV1_1381.
  L-Glutamate <=> L-Glutamine. L-Glutamine + H2O <=> L-Glutamate + Ammonia (R00256, EC 3.5.1.2, 6.3.5.5). Catalysed by carbamoyl-phosphate synthase large subunit: DehaBAV1_1012; carbamoyl-phosphate synthase small subunit: DehaBAV1_1011; phosphoribosylformylglycinamidine synthase subunit PurQ / glutaminase: DehaBAV1_0360.
